AGORA2 Lactobacillus paracasei subsp paracasei Lpp120: Butanoate metabolism
Organism: Lactobacillus paracasei subsp paracasei Lpp120
3 reactions and 5 genes.
Reactions are grouped by the subsystem they have in other AGORA2 strains.

1. acetolactate decarboxylase, EC 4.1.1.5
   (S)-2-Acetolactate + H+ → (R)-Acetoin + CO2  (cytoplasm)
   Genes: WP_003566135.1 or LPP120_RS11200

2. Butyrate kinase, reversible, EC 2.7.2.7
   ATP + Butyrate ⇌ ADP + Butanoyl phosphate  (cytoplasm)
   Genes: LPP120_RS10225 or WP_003575106.1

3. succinate-semialdehyde dehydrogenase (NAD), reversible, EC 1.2.1.16, 1.2.1.24
   H2O + NAD+ + Succinic semialdehyde ⇌ 2 H+ + NADH + Succinate  (cytoplasm)
   Genes: LPP120_RS08490

Genes: WP_003566135.1, LPP120_RS11200, LPP120_RS10225, WP_003575106.1, LPP120_RS08490